KBase model GCF_000022605.2: Oxidative Phosphorylation
Organism: Blattabacterium sp. (Blattella germanica) str. Bge
4 reactions and 4 genes.
The model file names no subsystems; reactions are grouped by the subsystem or pathway that their identifiers have in BiGG, VMH, KEGG or MetaCyc, so a group may be only a fragment of its pathway.

- FADH2 + Ubiquinone-8 => FAD + H+ + Ubiquinol-8 in the cytosol. succinate dehyrdogenase, encoded by BLBBGE_RS00755 and BLBBGE_RS00760.
- NADH + H+ + 2-Demethylmenaquinone 8 => NAD + 2-Demethylmenaquinol 8 in the cytosol. quinone reductase (EC 1.6.5.2, 1.6.5.3), encoded by BLBBGE_RS00950.
- NADH + H+ + Menaquinone 8 => NAD + Menaquinol 8 in the cytosol. NADH dehydrogenase (menaquinone-8 & 0 protons) (EC 1.6.5.3), encoded by BLBBGE_RS00950.
- 0.5 O2 [cytosol] + 2 H+ [cytosol] + Menaquinol 8 [cytosol] => H2O [cytosol] + 2 H+ [extracellular space] + Menaquinone 8 [cytosol]. cytochrome oxidase bd (menaquinol-8: 2 protons), encoded by BLBBGE_RS00750.

Genes: BLBBGE_RS00755, BLBBGE_RS00760, BLBBGE_RS00950, BLBBGE_RS00750